SRR9219865.asm1 (Gibbons-Lab/2021_microbiome_course_data): Transport, Inner Membrane (part 3 of 3)
Organism: an organism or community that the file does not name
412 reactions and 334 genes.
The model file names no subsystems; reactions are grouped by the subsystem or pathway that their identifiers have in BiGG, VMH, KEGG or MetaCyc, so a group may be only a fragment of its pathway.

274. Phosphatidylglycerophosphate transport via ABC system (n-C16:0, periplasm) (PGP160abcpp)
   ATP [cytosol] + H2O [cytosol] + Phosphatidylglycerophosphate (dihexadecanoyl, n-C16:0) [cytosol] → ADP [cytosol] + H+ [cytosol] + Phosphatidylglycerophosphate (dihexadecanoyl, n-C16:0) [periplasm] + Phosphate [cytosol]
   Genes: k141_78_6
   MetaNetX MNXR102553

275. Phosphatidylglycerophosphate transport via ABC system (n-C16:1, periplasm) (PGP161abcpp)
   ATP [cytosol] + H2O [cytosol] + Phosphatidylglycerophosphate (dihexadec-9-enoyl, n-C16:1) [cytosol] → ADP [cytosol] + H+ [cytosol] + Phosphatidylglycerophosphate (dihexadec-9-enoyl, n-C16:1) [periplasm] + Phosphate [cytosol]
   Genes: k141_78_6
   MetaNetX MNXR102554

276. Phosphatidylglycerophosphate transport via ABC system (n-C18:0, periplasm) (PGP180abcpp)
   ATP [cytosol] + H2O [cytosol] + Phosphatidylglycerophosphate (dioctadecanoyl, n-C18:0) [cytosol] → ADP [cytosol] + H+ [cytosol] + Phosphatidylglycerophosphate (dioctadecanoyl, n-C18:0) [periplasm] + Phosphate [cytosol]
   Genes: k141_78_6
   MetaNetX MNXR102555

277. Phosphatidylglycerophosphate transport via ABC system (n-C18:1, periplasm) (PGP181abcpp)
   ATP [cytosol] + H2O [cytosol] + Phosphatidylglycerophosphate (dioctadec-11-enoyl, n-C18:1) [cytosol] → ADP [cytosol] + H+ [cytosol] + Phosphatidylglycerophosphate (dioctadec-11-enoyl, n-C18:1) [periplasm] + Phosphate [cytosol]
   Genes: k141_78_6
   MetaNetX MNXR102558

278. Phosphate transport in via three Na+ symporter (periplasm) (PIt7ipp)
   3 Sodium [periplasm] + Phosphate [periplasm] → 3 Sodium [cytosol] + Phosphate [cytosol]
   Genes: k141_126_10
   MetaNetX MNXR102874

279. Pantothenate sodium symporter (periplasm) (PNTOt4pp)
   Sodium [periplasm] + (R)-Pantothenate [periplasm] → Sodium [cytosol] + (R)-Pantothenate [cytosol]
   Genes: k141_868_9
   Rhea 29927, 29928; MetaNetX MNXR103054

280. Propanal transport via channel (periplasm) (PPALtpp)
   Propanal [cytosol] ⇌ Propanal [periplasm]
   MetaNetX MNXR103071

281. Inorganic diphosphatase (one proton translocation) (periplasm) (PPA_1pp), EC 3.6.1.1
   H2O [cytosol] + Diphosphate [cytosol] → H+ [periplasm] + 2 Phosphate [cytosol]
   Genes: k141_1140_1
   Rhea 24576, 24577; KEGG R00004; MetaNetX MNXR100808

282. H+/Propionate symporter (periplasm) (PPAt2pp)
   H+ [periplasm] + Propionate (n-C3:0) [periplasm] → H+ [cytosol] + Propionate (n-C3:0) [cytosol]
   Genes: k141_201_137
   MetaNetX MNXR103092

283. Na+/Propionate symporter (periplasm) (PPAt4pp)
   Sodium [periplasm] + Propionate (n-C3:0) [periplasm] → Sodium [cytosol] + Propionate (n-C3:0) [cytosol]
   Genes: k141_1318_119 or k141_201_137
   MetaNetX MNXR103093

284. 3-phenylpropionate transport via proton symport, reversible (periplasm) (PPPNt2rpp)
   H+ [periplasm] + Phenylpropanoate [periplasm] → H+ [cytosol] + Phenylpropanoate [cytosol]
   Genes: k141_1540_15
   MetaNetX MNXR103135

285. L-Prolinylglycine (Pro-Gly) transport via ABC system (periplasm) (PROGLYabcpp)
   ATP [cytosol] + H2O [cytosol] + L-Prolinylglycine [periplasm] → ADP [cytosol] + H+ [cytosol] + Phosphate [cytosol] + L-Prolinylglycine [cytosol]
   Genes: k141_701_10 and k141_701_12 and k141_701_7 and k141_701_8 and k141_701_9
   MetaNetX MNXR103190

286. L-proline transport via ABC system (periplasm) (PROabcpp)
   ATP [cytosol] + H2O [cytosol] + L-Proline [periplasm] → ADP [cytosol] + H+ [cytosol] + Phosphate [cytosol] + L-Proline [cytosol]
   Genes: k141_244_23 or (k141_227_13 and k141_227_14) or (k141_1116_113 and k141_1116_114 and k141_1116_115) or (k141_244_23 and k141_244_24 and k141_244_25) or (k141_130_1 and k141_130_2 and k141_130_3 and k141_130_4)
   Rhea 29815, 29816; MetaNetX MNXR103210

287. L-proline reversible transport via proton symport (periplasm) (PROt2rpp)
   H+ [periplasm] + L-Proline [periplasm] → H+ [cytosol] + L-Proline [cytosol]
   Genes: k141_1420_14 or k141_201_90
   Rhea 28963, 28964; MetaNetX MNXR103211

288. Na+/Proline-L symporter (periplasm) (PROt4pp)
   Sodium [periplasm] + L-Proline [periplasm] → Sodium [cytosol] + L-Proline [cytosol]
   Genes: k141_1318_119
   Rhea 28967, 28968; MetaNetX MNXR103197

289. Pseudouridine transport via permease (PSURItpp)
   Pseudouridine [periplasm] → Pseudouridine [cytosol]
   Genes: k141_1241_26

290. Putrescine transport via ABC system (periplasm) (PTRCabcpp), EC 3.6.3.31
   ATP [cytosol] + H2O [cytosol] + Putrescine [periplasm] → ADP [cytosol] + H+ [cytosol] + Phosphate [cytosol] + Putrescine [cytosol]
   Genes: k141_720_30 or (k141_1318_19 and k141_1421_21) or (k141_720_29 and k141_720_30) or (k141_720_29 and k141_720_30 and k141_720_32) or (k141_1318_19 and k141_1318_20 and k141_1318_21 and k141_1318_22) or (k141_1421_20 and k141_1421_21 and k141_1421_22 and k141_1421_23) or (k141_720_29 and k141_720_30 and k141_720_31 and k141_720_32)
   Rhea 29995, 29996; MetaNetX MNXR103338

291. Putrescine/ornithine antiporter (periplasm) (PTRCORNt7pp)
   Ornithine [cytosol] + Putrescine [periplasm] ⇌ Ornithine [periplasm] + Putrescine [cytosol]
   Genes: k141_1409_43
   Rhea 28827, 28828; MetaNetX MNXR103336

292. Arginine/ornithine antiporter (periplasm) (ARGORNt7pp)
   L-Arginine [periplasm] + Ornithine [cytosol] ⇌ L-Arginine [cytosol] + Ornithine [periplasm]
   Genes: k141_822_7
   Rhea 34991, 34992; MetaNetX MNXR95946

293. Arginine/agmatine antiport (periplasm) (ARGAGMt7pp)
   Agmatine [cytosol] + L-Arginine [periplasm] ⇌ Agmatine [periplasm] + L-Arginine [cytosol]
   Genes: k141_201_85
   Rhea 29651, 29652; MetaNetX MNXR95938

294. L-arginine transport out via proton antiport (cytoplasm to periplasm) (ARGt3pp)
   L-Arginine [cytosol] + H+ [periplasm] → L-Arginine [periplasm] + H+ [cytosol]
   Genes: k141_638_1
   MetaNetX MNXR95954

295. L-arginine transport via ABC system (periplasm) (ARGabcpp), EC 3.6.3.21
   L-Arginine [periplasm] + ATP [cytosol] + H2O [cytosol] → ADP [cytosol] + L-Arginine [cytosol] + H+ [cytosol] + Phosphate [cytosol]
   Genes: (k141_130_1 and k141_590_221) or (k141_691_121 and k141_691_122 and k141_691_123) or (k141_130_1 and k141_130_2 and k141_130_3 and k141_130_4) or (k141_1421_13 and k141_1421_14 and k141_1421_15 and k141_1421_16) or (k141_691_121 and k141_691_122 and k141_691_123 and k141_691_125) or (k141_1421_13 and k141_1421_14 and k141_1421_15 and k141_1421_16 and k141_1421_17)
   Rhea 29879, 29880; MetaNetX MNXR95952

296. L lysine transport in via proton symport  periplasm (ARGt2pp)
   L-Arginine [periplasm] + H+ [periplasm] → L-Arginine [cytosol] + H+ [cytosol]
   Genes: k141_1169_24

297. Ornithine transport via ABC system (periplasm) (ORNabcpp), EC 3.6.3.21
   ATP [cytosol] + H2O [cytosol] + Ornithine [periplasm] → ADP [cytosol] + H+ [cytosol] + Ornithine [cytosol] + Phosphate [cytosol]
   Genes: (k141_691_121 and k141_691_122 and k141_691_123) or (k141_1421_15 and k141_1421_17 and k141_691_121 and k141_691_122) or (k141_691_121 and k141_691_122 and k141_691_123 and k141_691_125)
   Rhea 29883, 29884; MetaNetX MNXR102222

298. Putrescine transport in via proton symport (PTRCt2pp)
   H+ [periplasm] + Putrescine [periplasm] → H+ [cytosol] + Putrescine [cytosol]
   Genes: k141_1142_76 or k141_1409_43 or k141_1543_48
   Rhea 28891, 28892; MetaNetX MNXR103340

299. Pyridoxamine import (PYDAMtpp)
   Pyridoxamine [periplasm] → Pyridoxamine [cytosol]
   Rhea 28466, 28467; MetaNetX MNXR103358

300. Pyridoxine import (PYDXNtpp)
   Pyridoxine [periplasm] → Pyridoxine [cytosol]
   Rhea 28470, 28471; MetaNetX MNXR103364

301. Pyridoxal import (PYDXtpp)
   Pyridoxal [periplasm] → Pyridoxal [cytosol]
   Rhea 28462, 28463; MetaNetX MNXR103370

302. Pyruvate reversible transport via proton symport (periplasm) (PYRt2rpp)
   H+ [periplasm] + Pyruvate [periplasm] → H+ [cytosol] + Pyruvate [cytosol]
   Genes: k141_201_137
   MetaNetX MNXR103385

303. Pyruvate transport via sodium symport (PYRt4pp)
   Sodium [periplasm] + Pyruvate [periplasm] → Sodium [cytosol] + Pyruvate [cytosol]
   Genes: k141_201_137
   MetaNetX MNXR103387

304. P methyltoluene passive diffusion (P_XYLtpp)
   P-methyltoluene [periplasm] → P-methyltoluene [cytosol]
   MetaNetX MNXR103388

305. Quinateproton symport transport (QUINtpp)
   H+ [periplasm] + Quinate [periplasm] → H+ [cytosol] + Quinate [cytosol]
   Genes: k141_1229_21
   MetaNetX MNXR103399

306. D-ribose transport via ABC system (periplasm) (RIBabcpp), EC 3.6.3.17
   ATP [cytosol] + H2O [cytosol] + D-Ribose [periplasm] → ADP [cytosol] + H+ [cytosol] + Phosphate [cytosol] + D-Ribose [cytosol]
   Genes: k141_868_15 or (k141_1391_21 and k141_1391_22 and k141_1391_24) or (k141_1391_22 and k141_1391_23 and k141_1391_24) or (k141_1540_26 and k141_324_4 and k141_324_5) or (k141_201_112 and k141_201_113 and k141_201_114) or (k141_324_2 and k141_324_3 and k141_324_4) or (k141_1391_21 and k141_1391_22 and k141_1391_23 and k141_1391_24) or (k141_324_2 and k141_324_3 and k141_324_4 and k141_324_5)
   Rhea 29903, 29904; MetaNetX MNXR104034

307. L-rhamnose transport via proton symport (periplasm) (RMNtpp)
   H+ [periplasm] + L-Rhamnose [periplasm] → H+ [cytosol] + L-Rhamnose [cytosol]
   Genes: k141_418_8
   Rhea 29947, 29948; MetaNetX MNXR104041

308. Salmochelin S4 transport via ABC system periplasm (SALCHS4abcpp)
   ATP [cytosol] + H2O [cytosol] + Salmochelin-S4 [cytosol] → ADP [cytosol] + H+ [cytosol] + Phosphate [cytosol] + Salmochelin-S4 [periplasm]
   Genes: k141_1402_13 or k141_78_6
   MetaNetX MNXR104260

309. Salmochelin SX facilitated transport periplasm (SALCHSXtpp)
   Salmochelin-SX [periplasm] ⇌ Salmochelin-SX [cytosol]
   MetaNetX MNXR104262

310. Shikimate transport in via proton symport (periplasm) (SKMt2pp)
   H+ [periplasm] + Shikimate [periplasm] → H+ [cytosol] + Shikimate [cytosol]
   Genes: k141_1229_21 or k141_66_44 or k141_85_24
   Rhea 28971, 28972; MetaNetX MNXR104393

311. Sulfite transport via ABC system (periplasm) (SO3abcpp)
   ATP [cytosol] + H2O [cytosol] + Sulfite [periplasm] → ADP [cytosol] + H+ [cytosol] + Phosphate [cytosol] + Sulfite [cytosol]
   Genes: k141_1466_19 and k141_1466_20 and k141_1466_21 and k141_418_19
   MetaNetX MNXR104458

312. Sulfate transport via sodium symport (SO4t4pp_1)
   Sodium [periplasm] + Sulfate [periplasm] → Sodium [cytosol] + Sulfate [cytosol]
   Genes: k141_691_105

313. Sulfoacetate transport via ABC system (periplasm) (SULFACabcpp)
   ATP [cytosol] + H2O [cytosol] + Sulfoacetate [periplasm] → ADP [cytosol] + H+ [cytosol] + Phosphate [cytosol] + Sulfoacetate [cytosol]
   Genes: k141_1410_21 or k141_78_28 or (k141_1410_21 and k141_78_26) or (k141_78_25 and k141_78_28) or (k141_1410_20 and k141_1410_21 and k141_1410_22) or (k141_78_25 and k141_78_26 and k141_78_28)
   MetaNetX MNXR104645

314. D-tartrate transport via proton symport (3 H) (periplasm) (TARTt2_3pp)
   3 H+ [periplasm] + D-tartrate [periplasm] → 3 H+ [cytosol] + D-tartrate [cytosol]
   Genes: k141_201_78
   MetaNetX MNXR104725

315. Taurine transport via ABC system (periplasm) (TAURabcpp), EC 3.6.3.36
   ATP [cytosol] + H2O [cytosol] + Taurine [periplasm] → ADP [cytosol] + H+ [cytosol] + Phosphate [cytosol] + Taurine [cytosol]
   Genes: k141_1410_21 or (k141_1410_21 and k141_78_26) or (k141_1410_20 and k141_1410_21 and k141_1410_22) or (k141_78_25 and k141_78_26 and k141_78_28)
   Rhea 14613, 14614; MetaNetX MNXR104732

316. Thiocyanate transport via diffusion  periplasm to periplasm (TCYNTtpp)
   Thiocyanate [periplasm] ⇌ Thiocyanate [cytosol]
   Genes: none (spontaneous)

317. Thymidine transport in via proton symport (periplasm) (THMDt2pp)
   H+ [periplasm] + Thymidine [periplasm] → H+ [cytosol] + Thymidine [cytosol]
   Genes: k141_66_40 or k141_880_18
   Rhea 29955, 29956; MetaNetX MNXR104818

318. Thiamine transport via ABC system (periplasm) (THMabcpp)
   ATP [cytosol] + H2O [cytosol] + Thiamin [periplasm] → ADP [cytosol] + H+ [cytosol] + Phosphate [cytosol] + Thiamin [cytosol]
   Genes: k141_1599_43 and k141_1599_44 and k141_1599_45
   MetaNetX MNXR138862

319. Thymine transport out via proton antiport  periplasm (THYMt4pp)
   H+ [periplasm] + Thymine [periplasm] → H+ [cytosol] + Thymine [cytosol]
   Genes: k141_1447_4

320. Trinitrotoluene transport via diffusion  periplasm to cytosol  irreversible (TNTtpp)
   2 4 6 Trinitrotoluene [periplasm] → 2 4 6 Trinitrotoluene [cytosol]

321. Tetracycline transport (TTRCYCt2pp)
   H+ [periplasm] + Tetracycline [periplasm] → H+ [cytosol] + Tetracycline [cytosol]

322. Uric acid transporter (URATEtpp)
   H+ [periplasm] + Urate [periplasm] → H+ [cytosol] + Urate [cytosol]
   Genes: k141_638_38

323. Uracil transport in via proton symport (periplasm) (URAt2pp)
   H+ [periplasm] + Uracil [periplasm] → H+ [cytosol] + Uracil [cytosol]
   Genes: k141_1237_11 or k141_1318_129 or k141_807_40
   Rhea 29239, 29240; MetaNetX MNXR105148

324. Urea transport via facilitate diffusion (periplasm) (UREAtpp)
   Urea [periplasm] ⇌ Urea [cytosol]
   Genes: k141_418_29
   Rhea 32799, 32800; MetaNetX MNXR105156

325. Uridine transport in via proton symport (periplasm) (URIt2pp)
   H+ [periplasm] + Uridine [periplasm] → H+ [cytosol] + Uridine [cytosol]
   Genes: k141_66_40 or k141_880_18
   Rhea 29951, 29952; MetaNetX MNXR105166

326. Xanthine transport in via proton symport (periplasm) (XANt2pp)
   H+ [periplasm] + Xanthine [periplasm] → H+ [cytosol] + Xanthine [cytosol]
   Genes: k141_1237_11 or k141_638_38 or k141_807_40
   Rhea 29663, 29664; MetaNetX MNXR105227

327. Xanthosine transport via proton symport (periplasm) (XTSNt2rpp)
   H+ [periplasm] + Xanthosine [periplasm] → H+ [cytosol] + Xanthosine [cytosol]
   Genes: k141_1466_3
   Rhea 28939, 28940; MetaNetX MNXR105246

328. L-xylulose transport in via proton symport (periplasm) (XYLUt2pp)
   H+ [periplasm] + L-Xylulose [periplasm] → H+ [cytosol] + L-Xylulose [cytosol]
   Genes: k141_1406_26 and k141_1406_27 and k141_1406_28
   MetaNetX MNXR138930

329. D-xylose transport via ABC system (periplasm) (XYLabcpp)
   ATP [cytosol] + H2O [cytosol] + D-Xylose [periplasm] → ADP [cytosol] + H+ [cytosol] + Phosphate [cytosol] + D-Xylose [cytosol]
   Genes: k141_1406_37 and k141_324_3 and k141_701_36
   Rhea 29899, 29900; MetaNetX MNXR105268

330. D-xylose transport in via proton symport (periplasm) (XYLt2pp)
   H+ [periplasm] + D-Xylose [periplasm] → H+ [cytosol] + D-Xylose [cytosol]
   Genes: k141_1487_33 or k141_66_16 or k141_870_2
   Rhea 28959, 28960; MetaNetX MNXR105271

331. 4-hydroxybenzoate transport out via antiporter (4HBZt3pp)
   4-Hydroxybenzoate [cytosol] + H+ [periplasm] → 4-Hydroxybenzoate [periplasm] + H+ [cytosol]
   Genes: k141_868_33 and k141_868_34

332. UHBZ1t LPAREN pp RPAREN (UHBZ1t_pp)
   4-Hydroxybenzoate [periplasm] + H+ [periplasm] → 4-Hydroxybenzoate [cytosol] + H+ [cytosol]
   Genes: k141_1169_6
   MetaNetX MNXR105109

333. Autoinducer-2 ABC transporter (AI2abcpp)
   ATP [cytosol] + H2O [cytosol] + (2R,4S)-2-methyl-2,3,3,4-tetrahydroxytetrahydrofuran [periplasm] → ADP [cytosol] + H+ [cytosol] + (2R,4S)-2-methyl-2,3,3,4-tetrahydroxytetrahydrofuran [cytosol] + Phosphate [cytosol]
   Genes: k141_654_4 and k141_654_5 and k141_654_6 and k141_654_7

334. Quorum signal AI-2 exporter (AI2tpp)
   (2R,4S)-2-methyl-2,3,3,4-tetrahydroxytetrahydrofuran [cytosol] → (2R,4S)-2-methyl-2,3,3,4-tetrahydroxytetrahydrofuran [periplasm]
   Genes: k141_822_11

335. L-alanine transport via ABC system (periplasm) (ALAabcpp)
   L-Alanine [periplasm] + ATP [cytosol] + H2O [cytosol] → ADP [cytosol] + L-Alanine [cytosol] + H+ [cytosol] + Phosphate [cytosol]
   Genes: (k141_1116_113 and k141_1116_114 and k141_1116_115) or (k141_1116_113 and k141_1116_114 and k141_1116_115 and k141_1116_116 and k141_1116_117) or (k141_1116_113 and k141_1116_114 and k141_1116_115 and k141_1116_116 and k141_1116_119)
   MetaNetX MNXR95703

336. L-alanine export via facilited diffusion (ALAtpp)
   L-Alanine [cytosol] → L-Alanine [periplasm]
   Genes: k141_244_14

337. L-alanine transport in via proton symport (periplasm) (ALAt2pp)
   L-Alanine [periplasm] + H+ [periplasm] → L-Alanine [cytosol] + H+ [cytosol]
   Genes: k141_201_70 or k141_392_31 or k141_97_12
   Rhea 29443, 29444; MetaNetX MNXR95704

338. L-alanine transport in via sodium symport (periplasm) (ALAt4pp)
   L-Alanine [periplasm] + Sodium [periplasm] → L-Alanine [cytosol] + Sodium [cytosol]
   Genes: k141_869_3
   Rhea 29283, 29284; MetaNetX MNXR95692

339. L-arabinose transport via ABC system (periplasm) (ARBabcpp), EC 3.6.3.17
   L-Arabinose [periplasm] + ATP [cytosol] + H2O [cytosol] → ADP [cytosol] + L-Arabinose [cytosol] + H+ [cytosol] + Phosphate [cytosol]
   Genes: k141_590_205 and k141_590_206 and k141_590_207
   MetaNetX MNXR95935

340. L-arabinose transport via proton antiport (periplasm) (ARBt3ipp)
   L-Arabinose [cytosol] + H+ [periplasm] → L-Arabinose [periplasm] + H+ [cytosol]
   Genes: k141_654_19
   MetaNetX MNXR95937

341. L-arabinose transport via proton symport (periplasm) (ARBt2rpp)
   L-Arabinose [periplasm] + H+ [periplasm] → L-Arabinose [cytosol] + H+ [cytosol]
   Genes: k141_1487_33
   MetaNetX MNXR95936

342. Lysine/Cadaverine antiporter (periplasm) (CADVtpp)
   1,5-Diaminopentane [cytosol] + H+ [periplasm] + L-Lysine [periplasm] → 1,5-Diaminopentane [periplasm] + H+ [cytosol] + L-Lysine [cytosol]
   Genes: k141_201_68
   MetaNetX MNXR96445

343. L-lysine transport out via proton antiport (cytoplasm to periplasm) (LYSt3pp)
   H+ [periplasm] + L-Lysine [cytosol] → H+ [cytosol] + L-Lysine [periplasm]
   Genes: k141_1421_2 or k141_638_1
   MetaNetX MNXR101267

344. L-lysine transport via ABC system (periplasm) (LYSabcpp), EC 3.6.3.21
   ATP [cytosol] + H2O [cytosol] + L-Lysine [periplasm] → ADP [cytosol] + H+ [cytosol] + L-Lysine [cytosol] + Phosphate [cytosol]
   Genes: (k141_130_1 and k141_590_221) or (k141_691_121 and k141_691_122 and k141_691_123) or (k141_130_1 and k141_1421_16 and k141_691_123 and k141_691_125) or (k141_1421_15 and k141_1421_17 and k141_691_121 and k141_691_122) or (k141_691_121 and k141_691_122 and k141_691_123 and k141_691_125)
   Rhea 29887, 29888; MetaNetX MNXR101265

345. L-lysine transport in via proton symport (periplasm) (LYSt2pp)
   H+ [periplasm] + L-Lysine [periplasm] → H+ [cytosol] + L-Lysine [cytosol]
   Genes: k141_1169_24
   Rhea 28911, 28912; MetaNetX MNXR101266

346. Cadmium (Cd+2) transport out via proton antiport (periplasm) (CD2t4pp)
   Cadmium [cytosol] + H+ [periplasm] + Potassium [periplasm] → Cadmium [periplasm] + H+ [cytosol] + Potassium [cytosol]
   Genes: k141_1421_131 or k141_999_7 or (k141_418_16 and k141_999_7)
   MetaNetX MNXR96498

347. Ammonium transport out via K+ antiport (periplasm) (NH4t4pp)
   Potassium [cytosol] + Ammonium [periplasm] → Potassium [periplasm] + Ammonium [cytosol]
   Genes: k141_1402_10
   MetaNetX MNXR101952

348. Cobalt transport out via proton antiporter (periplasm) (COBALTt4pp)
   Co2+ [cytosol] + H+ [periplasm] + Potassium [periplasm] → Co2+ [periplasm] + H+ [cytosol] + Potassium [cytosol]
   Genes: k141_1421_131 or k141_999_7 or (k141_418_16 and k141_999_7)
   MetaNetX MNXR96822

349. Iron(II) transport out via antiport (periplasm) (FE2t4pp)
   Fe2+ [cytosol] + H+ [periplasm] + Potassium [periplasm] → Fe2+ [periplasm] + H+ [cytosol] + Potassium [cytosol]
   Genes: k141_999_7 or (k141_418_16 and k141_999_7)
   MetaNetX MNXR99507

350. Iron (II) transport via ABC system (GTP) (periplasm) (FE2Gabcpp)
   Fe2+ [periplasm] + GTP [cytosol] + H2O [cytosol] → Fe2+ [cytosol] + GDP [cytosol] + H+ [cytosol] + Phosphate [cytosol]
   Genes: k141_1116_68
   MetaNetX MNXR99502

351. H+/K+ gastric/non-gastric P-ATPase and ABC ATPase (periplasm) (HKtpp), EC 3.6.3.10, 3.6.3.12
   ATP [cytosol] + H2O [cytosol] + Potassium [periplasm] → ADP [cytosol] + H+ [periplasm] + Potassium [cytosol] + Phosphate [cytosol]
   Genes: k141_1409_48 and k141_1409_49 and k141_1409_50
   Rhea 16777, 16778; MetaNetX MNXR100657

352. Nickel transport out via antiport (periplasm) (NI2t4pp)
   H+ [periplasm] + Potassium [periplasm] + Nickel [cytosol] → H+ [cytosol] + Potassium [cytosol] + Nickel [periplasm]
   Genes: k141_1421_131 or k141_999_7 or (k141_418_16 and k141_999_7)
   MetaNetX MNXR101957

353. Zinc transport out via antiport (periplasm) (ZN2t4pp)
   H+ [periplasm] + Potassium [periplasm] + Zinc [cytosol] → H+ [cytosol] + Potassium [cytosol] + Zinc [periplasm]
   Genes: k141_1421_131 or k141_999_7 or (k141_418_16 and k141_999_7)
   MetaNetX MNXR105279

354. D-carnitine transport via ABC system (periplasm) (CRNDabcpp)
   ATP [cytosol] + D-Carnitine [periplasm] + H2O [cytosol] → ADP [cytosol] + D-Carnitine [cytosol] + H+ [cytosol] + Phosphate [cytosol]
   Genes: k141_244_23 and k141_244_24 and k141_244_25
   MetaNetX MNXR96902

355. L-carnitine/D-carnitine antiporter (periplasm) (CRNt8pp)
   D-Carnitine [cytosol] + L-Carnitine [periplasm] → D-Carnitine [periplasm] + L-Carnitine [cytosol]
   Genes: k141_1599_71
   MetaNetX MNXR96909

356. D-carnitine outward transport (H+ antiport) (CRNDt2rpp)
   D-Carnitine [periplasm] + H+ [periplasm] → D-Carnitine [cytosol] + H+ [cytosol]
   Genes: k141_201_90
   MetaNetX MNXR96903

357. Chromate transport via ABC system (periplasm) (CRO4abcpp)
   ATP [cytosol] + Chromate [periplasm] + H2O [cytosol] → ADP [cytosol] + Chromate [cytosol] + H+ [cytosol] + Phosphate [cytosol]
   Genes: k141_1466_19 and k141_1466_20 and k141_1466_21 and k141_418_19
   MetaNetX MNXR96912

358. Chromate transport out via proton antiport (cytoplasm to periplasm) (CRO4t3pp)
   Chromate [cytosol] + H+ [periplasm] → Chromate [periplasm] + H+ [cytosol]
   MetaNetX MNXR96913

359. L cystine uptake via ABC system periplasm (CYSIabcpp), EC 3.6.3.21
   ATP [cytosol] + L Cystine [periplasm] + H2O [cytosol] → ADP [cytosol] + L Cystine [cytosol] + H+ [cytosol] + Phosphate [cytosol]
   MetaNetX MNXR97003

360. Cystine efflux transport (CYSItpp)
   L Cystine [cytosol] → L Cystine [periplasm]
   Genes: k141_418_49

361. L-cysteine export via ABC system (cytoplasm to periplasm) (CYSabc2pp), EC 3.6.3.21
   ATP [cytosol] + L-Cysteine [cytosol] + H2O [cytosol] → ADP [cytosol] + L-Cysteine [periplasm] + H+ [cytosol] + Phosphate [cytosol]
   Genes: k141_829_15 and k141_829_16
   Rhea 29783, 29784; MetaNetX MNXR97026

362. L-cysteine uptake via ABC system (periplasm) (CYSabcpp), EC 3.6.3.21
   ATP [cytosol] + L-Cysteine [periplasm] + H2O [cytosol] → ADP [cytosol] + L-Cysteine [cytosol] + H+ [cytosol] + Phosphate [cytosol]
   Genes: k141_590_220 and k141_590_221 and k141_590_223
   Rhea 29783, 29784; MetaNetX MNXR97025

363. L-cysteine export via facilitated transport (CYStpp)
   L-Cysteine [cytosol] → L-Cysteine [periplasm]
   Genes: k141_1540_59 or k141_654_30
   Rhea 29655, 29656; MetaNetX MNXR97029

364. D-arabinose transport via ABC system (periplasm) (DARBabcpp)
   D Arabinose [periplasm] + ATP [cytosol] + H2O [cytosol] → ADP [cytosol] + D Arabinose [cytosol] + H+ [cytosol] + Phosphate [cytosol]
   Genes: k141_590_205 and k141_590_206 and k141_590_207
   MetaNetX MNXR95934

365. D-arabinose transport via proton antiport (periplasm) (DARBt3ipp)
   D Arabinose [cytosol] + H+ [periplasm] → D Arabinose [periplasm] + H+ [cytosol]
   Genes: k141_654_19
   MetaNetX MNXR97149

366. D-arabinose transport via proton symport (periplasm) (DARBt2rpp)
   D Arabinose [periplasm] + H+ [periplasm] → D Arabinose [cytosol] + H+ [cytosol]
   Genes: k141_1487_33
   MetaNetX MNXR97148

367. Formate transport via proton symport (uptake only, periplasm) (FORt2pp)
   Formate [periplasm] + H+ [periplasm] → Formate [cytosol] + H+ [cytosol]
   Genes: k141_211_5 or k141_807_35 or k141_921_13
   MetaNetX MNXR99621

368. Formate transport via diffusion (cytoplasm to periplasm) (FORtppi)
   Formate [cytosol] → Formate [periplasm]
   Genes: k141_211_5 or k141_807_35
   Rhea 29679, 29680; MetaNetX MNXR99620

369. Oxalate:Formate antiporter (periplasm) (OXFOt4pp)
   Formate [cytosol] + Oxalate [periplasm] ⇌ Formate [periplasm] + Oxalate [cytosol]
   Genes: k141_701_14
   MetaNetX MNXR102242

370. Glycine transport in via proton symport (periplasm) (GLYt2pp)
   Glycine [periplasm] + H+ [periplasm] → Glycine [cytosol] + H+ [cytosol]
   Genes: k141_392_31 or k141_590_109 or k141_97_12
   Rhea 28899, 28900; MetaNetX MNXR100368

371. Glycine transport via facillitated diffusion (GLYtpp)
   Glycine [cytosol] ⇌ Glycine [periplasm]
   Genes: k141_418_29

372. Glycine transport in via sodium symport (periplasm) (GLYt4pp)
   Glycine [periplasm] + Sodium [periplasm] → Glycine [cytosol] + Sodium [cytosol]
   Genes: k141_869_3
   MetaNetX MNXR100351

373. Guanosine transport in via proton symport (periplasm) (GSNt2pp)
   Guanosine [periplasm] + H+ [periplasm] → Guanosine [cytosol] + H+ [cytosol]
   Genes: k141_66_40
   MetaNetX MNXR100434

374. Guanosine transport out via proton antiport (periplasm) (GSNt3pp)
   Guanosine [cytosol] + H+ [periplasm] → Guanosine [periplasm] + H+ [cytosol]
   Genes: k141_870_15

375. Glutathione export via ABC system (cytoplasm to periplasm) (GTHRDabc2pp)
   ATP [cytosol] + Reduced glutathione [cytosol] + H2O [cytosol] → ADP [cytosol] + Reduced glutathione [periplasm] + H+ [cytosol] + Phosphate [cytosol]
   Genes: k141_1402_12 or (k141_829_15 and k141_829_16)
   Rhea 29787, 29788; MetaNetX MNXR100447

376. Reduced glutathione via ABC system (periplasm) (GTHRDabcpp)
   ATP [cytosol] + Reduced glutathione [periplasm] + H2O [cytosol] → ADP [cytosol] + Reduced glutathione [cytosol] + H+ [cytosol] + Phosphate [cytosol]
   Genes: k141_1421_47 and k141_1421_48 and k141_1421_49 and k141_1421_50
   Rhea 29787, 29788; MetaNetX MNXR100448

377. L-isoleucine transport via ABC system (periplasm) (ILEabcpp)
   ATP [cytosol] + H2O [cytosol] + L-Isoleucine [periplasm] → ADP [cytosol] + H+ [cytosol] + L-Isoleucine [cytosol] + Phosphate [cytosol]
   Genes: (k141_1116_113 and k141_1116_114 and k141_1116_115 and k141_1116_119) or (k141_130_1 and k141_130_2 and k141_130_3 and k141_130_4) or (k141_1116_113 and k141_1116_114 and k141_1116_115 and k141_1116_116 and k141_1116_117) or (k141_1116_113 and k141_1116_114 and k141_1116_115 and k141_1116_116 and k141_1116_119)
   Rhea 29819, 29820; MetaNetX MNXR100821

378. L-isoleucine transport out via proton antiport (periplasm) (ILEt3pp)
   H+ [periplasm] + L-Isoleucine [cytosol] → H+ [cytosol] + L-Isoleucine [periplasm]
   Genes: k141_201_60

379. L-isoleucine reversible transport via proton symport (periplasm) (ILEt2rpp)
   H+ [periplasm] + L-Isoleucine [periplasm] → H+ [cytosol] + L-Isoleucine [cytosol]
   Genes: k141_1420_15
   MetaNetX MNXR100822

380. Inosine transport in via proton symport (periplasm) (INSt2pp)
   H+ [periplasm] + Inosine [periplasm] → H+ [cytosol] + Inosine [cytosol]
   Genes: k141_1466_3 or k141_66_40 or k141_880_18
   Rhea 29963, 29964; MetaNetX MNXR100850

381. Inosine transport out via proton antiport (perisplasm) (INSt3pp)
   H+ [periplasm] + Inosine [cytosol] → H+ [cytosol] + Inosine [periplasm]
   Genes: k141_870_15

382. Lactose transport via proton aniport (periplasm) (LCTSt3ipp)
   H+ [periplasm] + Lactose [cytosol] → H+ [cytosol] + Lactose [periplasm]
   Genes: k141_1241_20 or k141_654_19
   Rhea 28863, 28864; MetaNetX MNXR101026

383. Lactose transport via proton symport (periplasm) (LCTStpp)
   H+ [periplasm] + Lactose [periplasm] → H+ [cytosol] + Lactose [cytosol]
   Genes: k141_1410_2
   Rhea 28867, 28868; MetaNetX MNXR101025

384. L-leucine transport via ABC system (periplasm) (LEUabcpp)
   ATP [cytosol] + H2O [cytosol] + L-Leucine [periplasm] → ADP [cytosol] + H+ [cytosol] + L-Leucine [cytosol] + Phosphate [cytosol]
   Genes: (k141_1116_113 and k141_1116_114 and k141_1116_115) or (k141_1116_113 and k141_1116_114 and k141_1116_115 and k141_1116_116) or (k141_1116_113 and k141_1116_114 and k141_1116_115 and k141_1116_119) or (k141_130_1 and k141_130_2 and k141_130_3 and k141_130_4) or (k141_1116_113 and k141_1116_114 and k141_1116_115 and k141_1116_116 and k141_1116_117) or (k141_1116_113 and k141_1116_114 and k141_1116_115 and k141_1116_116 and k141_1116_119)
   Rhea 29807, 29808; MetaNetX MNXR101054

385. L-leucine transport out via proton antiport (periplasm) (LEUt3pp)
   H+ [periplasm] + L-Leucine [cytosol] → H+ [cytosol] + L-Leucine [periplasm]
   Genes: k141_201_60 or k141_590_106

386. L-leucine reversible transport via proton symport (periplasm) (LEUt2rpp)
   H+ [periplasm] + L-Leucine [periplasm] → H+ [cytosol] + L-Leucine [cytosol]
   Genes: k141_1420_15
   MetaNetX MNXR101055

387. Melibiose transport in via symport (periplasm) (MELIBt2pp)
   H+ [periplasm] + Melibiose [periplasm] → H+ [cytosol] + Melibiose [cytosol]
   Genes: k141_1383_82 or k141_1410_2 or k141_870_2
   MetaNetX MNXR138587

388. Melibiose transport in via antiport (periplasm) (MELIBt3ipp)
   H+ [periplasm] + Melibiose [cytosol] → H+ [cytosol] + Melibiose [periplasm]
   Genes: k141_654_19
   MetaNetX MNXR138588

389. L-methionine transport via ABC system (periplasm) (METabcpp)
   ATP [cytosol] + H2O [cytosol] + L-Methionine [periplasm] → ADP [cytosol] + H+ [cytosol] + L-Methionine [cytosol] + Phosphate [cytosol]
   Genes: (k141_596_14 and k141_596_15) or (k141_596_13 and k141_596_14 and k141_596_15) or (k141_130_1 and k141_130_2 and k141_130_3 and k141_130_4)
   Rhea 29779, 29780; MetaNetX MNXR101489

390. L-methionine tranport out via proton antiport (periplasm) (METt3pp)
   H+ [periplasm] + L-Methionine [cytosol] → H+ [cytosol] + L-Methionine [periplasm]
   Genes: k141_201_60 or k141_590_106

391. Manganese transport in via permease (no H+) (MN2tipp)
   Manganese [cytosol] → Manganese [periplasm]
   Genes: k141_590_130

392. Manganese (Mn+2) transport in via proton symport (periplasm) (MNt2pp)
   H+ [periplasm] + Manganese [periplasm] → H+ [cytosol] + Manganese [cytosol]
   Genes: k141_880_16 or (k141_1404_3 and k141_1404_4 and k141_1404_5)
   Rhea 29007, 29008; MetaNetX MNXR101681

393. Protoheme transport via ABC system  periplasm to cytosol (PHEME2abcpp)
   ATP [cytosol] + H2O [cytosol] + Protoheme [periplasm] → ADP [cytosol] + H+ [cytosol] + Protoheme [cytosol] + Phosphate [cytosol]
   Genes: k141_1516_8 and k141_820_10 and k141_820_11 and k141_820_6

394. Protoheme transport via ABC system (periplasm) (PHEMEabcpp), EC 3.6.3.41
   ATP [cytosol] + H2O [cytosol] + Protoheme [cytosol] → ADP [cytosol] + H+ [cytosol] + Protoheme [periplasm] + Phosphate [cytosol]
   Genes: (k141_691_10 and k141_691_8 and k141_691_9) or (k141_691_10 and k141_691_6 and k141_691_7 and k141_691_8 and k141_691_9)
   Rhea 19261, 19262; MetaNetX MNXR102624

395. L-phenylalanine reversible transport via proton symport (periplasm) (PHEt2rpp)
   H+ [periplasm] + L-Phenylalanine [periplasm] → H+ [cytosol] + L-Phenylalanine [cytosol]
   Genes: k141_1116_132 or k141_1599_2 or k141_883_2 or k141_999_6
   Rhea 28923, 28924; MetaNetX MNXR102635

396. L-phenylalanine transport out (periplasm) (PHEtipp)
   L-Phenylalanine [cytosol] → L-Phenylalanine [periplasm]
   Genes: k141_883_2

397. L-serine reversible transport via proton symport (periplasm) (SERt2rpp)
   H+ [periplasm] + L-Serine [periplasm] → H+ [cytosol] + L-Serine [cytosol]
   Genes: k141_1284_21 or k141_1487_81
   Rhea 28887, 28888; MetaNetX MNXR104352

398. L-serine export via facilitated transport (SERtpp)
   L-Serine [cytosol] → L-Serine [periplasm]
   Genes: k141_654_30

399. L-serine via sodium symport (periplasm) (SERt4pp)
   Sodium [periplasm] + L-Serine [periplasm] → Sodium [cytosol] + L-Serine [cytosol]
   Genes: k141_1401_9
   Rhea 29575, 29576; MetaNetX MNXR104346

400. Spermidine transport via ABC system (periplasm) (SPMDabcpp), EC 3.6.3.31
   ATP [cytosol] + H2O [cytosol] + Spermidine [periplasm] → ADP [cytosol] + H+ [cytosol] + Phosphate [cytosol] + Spermidine [cytosol]
   Genes: (k141_1318_19 and k141_1421_21) or (k141_720_29 and k141_720_30) or (k141_720_29 and k141_720_30 and k141_720_32) or (k141_1318_19 and k141_1318_20 and k141_1318_21 and k141_1318_22) or (k141_720_29 and k141_720_30 and k141_720_31 and k141_720_32)
   Rhea 29999, 30000; MetaNetX MNXR104494

401. Spermidine transport out via proton antiport (periplasm) (SPMDt3pp)
   H+ [periplasm] + Spermidine [cytosol] → H+ [cytosol] + Spermidine [periplasm]
   Genes: k141_822_12 and k141_822_13
   Rhea 28735, 28736; MetaNetX MNXR104497

402. L-threonine transport via ABC system (periplasm) (THRabcpp)
   ATP [cytosol] + H2O [cytosol] + L-Threonine [periplasm] → ADP [cytosol] + H+ [cytosol] + Phosphate [cytosol] + L-Threonine [cytosol]
   Genes: (k141_1116_113 and k141_1116_114 and k141_1116_115 and k141_1116_116 and k141_1116_117) or (k141_1116_113 and k141_1116_114 and k141_1116_115 and k141_1116_116 and k141_1116_119)
   MetaNetX MNXR104849

403. L-threonine efflux transport via proton antiport (periplasm) (THRt2pp)
   H+ [periplasm] + L-Threonine [cytosol] → H+ [cytosol] + L-Threonine [periplasm]
   Genes: k141_1421_69 or k141_392_55
   Rhea 28995, 28996; MetaNetX MNXR104851

404. L-threonine reversible transport via proton symport (periplasm) (THRt2rpp)
   H+ [periplasm] + L-Threonine [periplasm] → H+ [cytosol] + L-Threonine [cytosol]
   Genes: k141_1284_21
   Rhea 28883, 28884; MetaNetX MNXR104850

405. L-threonine  via sodium symport (periplasm) (THRt4pp)
   Sodium [periplasm] + L-Threonine [periplasm] → Sodium [cytosol] + L-Threonine [cytosol]
   Genes: k141_1401_9
   MetaNetX MNXR104842

406. L-tryptophan reversible transport via proton symport (periplasm) (TRPt2rpp)
   H+ [periplasm] + L-Tryptophan [periplasm] → H+ [cytosol] + L-Tryptophan [cytosol]
   Genes: k141_1116_132 or k141_1599_2 or k141_339_60 or k141_883_2 or k141_98_38
   Rhea 28879, 28880; MetaNetX MNXR104950

407. L-tryptophan transport out (periplasm) (TRPtipp)
   L-Tryptophan [cytosol] → L-Tryptophan [periplasm]
   Genes: k141_883_2

408. L-tyrosine reversible transport via proton symport (periplasm) (TYRt2rpp)
   H+ [periplasm] + L-Tyrosine [periplasm] → H+ [cytosol] + L-Tyrosine [cytosol]
   Genes: k141_1116_132 or k141_1599_2 or k141_590_213 or k141_883_2 or k141_999_6
   Rhea 28875, 28876; MetaNetX MNXR105003

409. L-tyrosine transport out (periplasm) (TYRtipp)
   L-Tyrosine [cytosol] → L-Tyrosine [periplasm]
   Genes: k141_883_2

410. L-valine transport via ABC system (periplasm) (VALabcpp)
   ATP [cytosol] + H2O [cytosol] + L-Valine [periplasm] → ADP [cytosol] + H+ [cytosol] + Phosphate [cytosol] + L-Valine [cytosol]
   Genes: (k141_1116_113 and k141_1116_114 and k141_1116_115 and k141_1116_119) or (k141_130_1 and k141_130_2 and k141_130_3 and k141_130_4) or (k141_1116_113 and k141_1116_114 and k141_1116_115 and k141_1116_116 and k141_1116_117) or (k141_1116_113 and k141_1116_114 and k141_1116_115 and k141_1116_116 and k141_1116_119)
   Rhea 29803, 29804; MetaNetX MNXR105187

411. L-valine transport out via proton antiport (periplasm) (VALt3pp)
   H+ [periplasm] + L-Valine [cytosol] → H+ [cytosol] + L-Valine [periplasm]
   Genes: k141_201_60 or (k141_244_27 and k141_244_28)

412. L-valine reversible transport via proton symport (periplasm) (VALt2rpp)
   H+ [periplasm] + L-Valine [periplasm] → H+ [cytosol] + L-Valine [cytosol]
   Genes: k141_1420_15 or (k141_244_27 and k141_244_28)
   MetaNetX MNXR105188